Inositol phosphate metabolism in Streptococcus pyogenes M1 476
Subsystem of 1207470.4 (emmamglass/PATHGENN), a genome-scale metabolic model of Streptococcus pyogenes M1 476. It holds 4 reactions and 3 genes.
The model file names no subsystems; reactions are grouped by the subsystem or pathway that their identifiers have in BiGG, VMH, KEGG or MetaCyc, so a group may be only a fragment of its pathway.
Gene identifiers with a prefix, such as mauu:NCTC10437_03750, appear to be sequence matches in KEGG and can belong to other species.

1. D-Chiro-Inositol:Nad+ Oxidoreductase, EC 1.1.1.18, 1.1.1.369
   (+)-chiro-inositol + NAD <=> (2R,3R,4S,5S,6R)-2,3,4,5,6-pentahydroxycyclohexanone + NADH + H+  (cytosol)
   Genes: mauu:NCTC10437_03750

2. 1D-myo-Inositol 1-phosphate phosphohydrolase, EC 3.1.3.25
   Inositol 1-phosphate + H2O => Phosphate + L-Inositol  (cytosol)
   Genes: spy:SPy_1247

3. 1D-myo-Inositol 4-phosphate phosphohydrolase, EC 3.1.3.25
   Inositol 4-phosphate + H2O => Phosphate + L-Inositol  (cytosol)
   Genes: spy:SPy_1247

4. scyllo-inositol:NADP+ oxidoreductase, EC 1.1.1.-, 1.1.1.371
   scyllo-Inositol + NADP <=> NADPH + H+ + 2-Inosose  (cytosol)
   Genes: spya:A20_0413

Genes: mauu:NCTC10437_03750, spy:SPy_1247, spya:A20_0413